# Cardiolipin Biosynthesis CL(a-13:0/i-16:0/i-24:0/i-18:0)[rac] (SMP0440311)

Organism: Homo sapiens
Category: Metabolite Pathway / Metabolic

## Description
Cardiolipin (CL) is an important component of the inner mitochondrial membrane where it constitutes about 20% of the total lipid composition. It is essential for the optimal function of numerous enzymes that are involved in mitochondrial energy metabolism (Wikipedia). Cardiolipin biosynthesis occurs mainly in the mitochondria, but there also exists an alternative synthesis route for CDP-diacylglycerol that takes place in the endoplasmic reticulum. This second route may supplement this pathway. All membrane-localized enzymes are coloured dark green in the image. First, dihydroxyacetone phosphate (or glycerone phosphate) from glycolysis is used by the cytosolic enzyme glycerol-3-phosphate dehydrogenase [NAD(+)] to synthesize sn-glycerol 3-phosphate. Second, the mitochondrial outer membrane enzyme glycerol-3-phosphate acyltransferase esterifies an acyl-group to the sn-1 position of sn-glycerol 3-phosphate to form 1-acyl-sn-glycerol 3-phosphate (lysophosphatidic acid or LPA). Third, the enzyme 1-acyl-sn-glycerol-3-phosphate acyltransferase converts LPA into phosphatidic acid (PA or 1,2-diacyl-sn-glycerol 3-phosphate) by esterifying an acyl-group to the sn-2 position of the glycerol backbone. PA is then transferred to the inner mitochondrial membrane to continue cardiolipin synthesis. Fourth, magnesium-dependent phosphatidate cytidylyltransferase catalyzes the conversion of PA into CDP-diacylglycerol. Fifth, CDP-diacylglycerol--glycerol-3-phosphate 3-phosphatidyltransferase synthesizes phosphatidylglycerophosphate (PGP). Sixth, phosphatidylglycerophosphatase and protein-tyrosine phosphatase dephosphorylates PGP to form phosphatidylglycerol (PG). Last, cardiolipin synthase catalyzes the synthesis of cardiolipin by transferring a phosphatidyl group from a second CDP-diacylglycerol to PG. It requires a divalent metal cation cofactor.

## References
PMID 16678169, PMID 21173190, PMID 22409430, PMID 18238778, PMID 16460752, PMID 24549054, PMID 7772607, PMID 14702039, PMID 17974005